AGORA2 Blautia nov ERR2230130, a genome-scale metabolic model of Blautia nov ERR2230130: subsystems with one or two reactions

1. Acetyl Coenzyme A Acp Transacylase, EC 2.3.1.38
   acyl carrier protein + Acetyl-CoA ⇌ Acetyl-ACP + Coenzyme A  (cytosol)
   Genes: ERR2230130.contigs.RAST.CDS.2897 and ERR2230130.contigs.RAST.CDS.2901
2. Malonyl Coenzyme A-Acp Transacylase, EC 2.3.1.85
   acyl carrier protein + Malonyl-CoA ⇌ Coenzyme A + Malonyl-[acyl-carrier protein]  (cytosol)
   Genes: ERR2230130.contigs.RAST.CDS.2899
Subsystem: Fatty acid oxidation

1. Alanyl Aminopeptidase (Cys-Gly), EC 3.4.11.1, 3.4.11.2, 3.4.11.23, 3.4.13.-, 3.4.13.18
   L-cysteinylglycine + Water → L-cysteine + Glycine  (cytosol)
   Genes: (ERR2230130.contigs.RAST.CDS.3252 or ERR2230130.contigs.RAST.CDS.2721) or ERR2230130.contigs.RAST.CDS.415 or (ERR2230130.contigs.RAST.CDS.526 or ERR2230130.contigs.RAST.CDS.20 or ERR2230130.contigs.RAST.CDS.21)
2. Gamma-glutamyltransferase, EC 2.3.2.2
   L-cysteinylglycine + L-glutamate → Reduced glutathione + Water  (cytosol)
Subsystem: Glutathione metabolism

1. Coenzyme B:coenzyme M:methanophenazine oxidoreductase, EC 1.8.98.1
   CoM-S-S-CoB + Dihydromethanophenazine ⇌ Coenzyme B + Coenzyme M + Methanophenazine  (cytosol)
   Genes: ERR2230130.contigs.RAST.CDS.2081 or ERR2230130.contigs.RAST.CDS.2080 or ERR2230130.contigs.RAST.CDS.2079
Subsystem: Methane metabolism

1. Glucose-1-Phosphate Thymidylyltransferase, EC 2.7.7.24
   dTTP + D-Glucose 1-phosphate + proton → dTDP-glucose(2-) + Diphosphate  (cytosol)
   Genes: ERR2230130.contigs.RAST.CDS.1054
2. DTDPglucose 4, 6-Dehydratase, EC 4.2.1.46
   dTDP-glucose(2-) → dTDP-4-dehydro-6-deoxy-alpha-D-glucose(2-) + Water  (cytosol)
   Genes: ERR2230130.contigs.RAST.CDS.801 or ERR2230130.contigs.RAST.CDS.1053 or ERR2230130.contigs.RAST.CDS.3536
Subsystem: Nucleotide sugar metabolism

1. Glucosyltransferase IV, reversible, EC 2.4.1.-
   hydrogenphosphate + Sucrose ⇌ D-Fructose + D-Glucose 1-phosphate  (cytosol)
   Genes: ERR2230130.contigs.RAST.CDS.1920 or ERR2230130.contigs.RAST.CDS.3183
2. dTDP-4-dehydrorhamnose reductase, reversible, EC 1.1.1.133
   dTDP-4-dehydro-6-deoxy-L-mannose(2-) + proton + Nicotinamide adenine dinucleotide phosphate - reduced ⇌ dTDP-L-rhamnose + Nicotinamide adenine dinucleotide phosphate  (cytosol)
   Genes: ERR2230130.contigs.RAST.CDS.1052 or ERR2230130.contigs.RAST.CDS.3292
Subsystem: Lipopolysaccharide biosynthesis

1. glutamyl-tRNA reductase, EC 1.2.1.70
   L-Glutamyl-tRNA(Glu) + proton + Nicotinamide adenine dinucleotide phosphate - reduced → L-Glutamate 1-semialdehyde + Nicotinamide adenine dinucleotide phosphate + tRNA (Glu)  (cytosol)
   Genes: ERR2230130.contigs.RAST.CDS.2676
2. Glutamyl-tRNA synthetase, EC 6.1.1.17
   ATP + L-glutamate + tRNA (Glu) → AMP + L-Glutamyl-tRNA(Glu) + Diphosphate  (cytosol)
   Genes: ERR2230130.contigs.RAST.CDS.478
Subsystem: tRNA Charging

1. GTP Cyclohydrolase I, EC 3.5.4.16
   GTP + Water → 7,8-dihydroneopterin 3-triphosphate(4-) + Formate + proton  (cytosol)
   Genes: ERR2230130.contigs.RAST.CDS.2257
Subsystem: Tetrahydrobiopterin metabolism

1. Carboxylic Acid Dissociation, EC 4.2.1.1
   Carbon dioxide + Water ⇌ proton + Bicarbonate  (cytosol)
Subsystem: Miscellaneous

1. Isopentenyl-Diphosphate D-Isomerase, EC 5.3.3.2
   Isopentenyl diphosphate ⇌ Dimethylallyl diphosphate  (cytosol)
   Genes: ERR2230130.contigs.RAST.CDS.1254
Subsystem: Squalene and cholesterol synthesis

1. Inorganic Diphosphatase, EC 3.6.1.1
   Water + Diphosphate → proton + 2 hydrogenphosphate  (cytosol)
   Genes: ERR2230130.contigs.RAST.CDS.1438 or ERR2230130.contigs.RAST.CDS.1457
Subsystem: Oxidative phosphorylation

1. Selenophosphate Synthase, EC 2.7.9.3
   ATP + Water + Selenide → AMP + hydrogenphosphate + Selenophosphate  (cytosol)
   Genes: ERR2230130.contigs.RAST.CDS.1120
Subsystem: Selenoamino acid metabolism

1. hydrogen peroxide reductase (thioredoxin), EC 1.11.1.7
   Hydrogen peroxide + Reduced thioredoxin → 2 Water + Oxidized thioredoxin  (cytosol)
   Genes: ERR2230130.contigs.RAST.CDS.282 or ERR2230130.contigs.RAST.CDS.588 or ERR2230130.contigs.RAST.CDS.286
Subsystem: ROS detoxification